iOpol (iAMB-RWTH-Aachen/Opol-GSMM): Exchange and demand reactions
Organism: an organism or community that the file does not name
198 reactions.

Boundary reactions, extracellular space, both ways: H2O; H+; potassium.

Boundary reactions, extracellular space, closed by default: Trehalose; L-Asparagine; L-Aspartate; FMN; Riboflavin; Thiamine diphosphate; Thiamine; Phosphatidylcholine, yeast-specific; Average fatty acid; 1-Acyl-sn-glycerol-3-phosphocholine, yeast-specific; episterol ester, yeast-specific; episterol; ergosterol ester, yeast-specific; Ergosterol; fecosterol ester, yeast-specific; fecosterol; lanosterol ester, yeast-specific; Lanosterol; zymosterol ester, yeast-specific; zymosterol; Thiamin monophosphate; Chitin (monomer); Chitosan; Acetate; sn-glycero-3-Phosphocholine; 1,3-beta-D-Glucan; phosphatidyl-1D-myo-inositol, yeast-specific; sn-Glycero-3-phospho-1-inositol; Allantoin; Nitrate; Sulfur; octadecenoate; Glycerol; D-Sorbitol; D-Mannitol; D-Lactate; Methanol; Formate; Pyruvate; 2-Hydroxybutyrate; 2-methylbutyl acetate; 2-Methylbutanal; 2-methyl-1-butanol; 2-methylpropanal; 2-Phenylethanol; 3-Carboxy-3-hydroxy-4-methylpentanoate; 3-Methylbutanal; (S)-3-Methyl-2-oxopentanoate; 4-Aminobenzoate; 5-Aminolevulinate; 8-Amino-7-oxononanoate; 4-Aminobutanoate; Acetaldehyde; ethylacetate; acyl carrier protein; Adenine; Adenosine; L-Malate; 2-Oxoglutarate; D-Alanine; L-Alanine; Allantoate; S-Adenosyl-L-methionine; D-Arabinose; L-Arabinose; L-Arginine; BDOH; Choline; Carnitine; Cytosine; L-Cysteine; Cytidine; Deoxyadenosine; 7,8-Diaminononanoate; Deoxycytidine; Deoxyguanosine; Deoxyinosine; dTTP; Deoxyuridine; Ethanolamine; D-Fructose; Fumarate; D-Galactose; D-Glucosamine 6-phosphate; Glycolaldehyde; L-Glutamine; L-Glutamate; Glyoxylate; Glycine; Guanosine; Oxidized glutathione; Reduced glutathione; Guanine; Hexadecanoate; Hexadecenoate; L-Histidine; Hypoxanthine; Isoamyl acetate; Isoamyl alcohol; isobutyl acetate; Isobutyl alcohol; Indole-3-acetaldehyde; L-Isoleucine; Indole-3-ethanol; Inosine; myo-Inositol; L-Leucine; L-Lactate; L-Lysine; Maltose; D-Mannose; Melibiose; L-Methionine; S-Methyl-L-methionine; Nicotinate; NADP; Sodium; N,N-bisformyl-dityrosine; Nicotinamide D-ribonucleotide; Oxaloacetate; octadecanoate; octadecadienoate; Ornithine; Phenylacetaldehyde; Adenosine 3',5'-bisphosphate; Phenethyl acetate; D-Phenylalanine; L-Phenylalanine; (R)-Pantothenate; L-Proline; Putrescine; L-Sorbitol; L-Serine; Sulfite; Spermidine; Spermine; L-Sorbose; Succinate; Sucrose; Taurine; Thymidine; L-Threonine; Thymine; L-Tryptophan; tetradecanoate; L-Tyrosine; Uracil; Urea; Uridine; L-Valine.

Boundary reactions, extracellular space, closed by default: Xanthine; Xanthosine; D-Xylose; Xylitol; Pectin; D-Galacturonate; Agmatine; L-Prolinylglycine; 5,6-dihydrouracil; Formamide; D-Ribose; Dihydroxyacetone; Amygdalin; Adonitol; Dulcitol; Maltotriose; Palatinose; Turanose; g-Hydroxybutyric acid; Glycerol 3-phosphate; Deoxyribose; Mandelonitrile; D-Psicose; D-Raffinose; b-D-Allose; Citramalic acid; L-Arabitol; i-Erythritol; Laminarin.

Boundary reactions, extracellular space, enters the system: D-Glucose; Ammonium; Phosphate; Oxygen; Sulfate; Fe2+; Biotin.

Boundary reactions, extracellular space, leaves the system: CO2; Ethanol; L-Arabinitol; Citrate; Biomass; D-Arabitol; L-rhamnose; D-Melezitose; Oxalomalic acid.